Microbial metabolism in diverse environments - Sulfidibacter corallicola (part 2 of 2)
KEGG pathway scor01120
Organism: Sulfidibacter corallicola (Prokaryotes > Bacteria > Acidobacteriota > Sulfidibacter)
The steps and any description are KEGG's general ones. This genome's genes are matched to them by orthology.

Further reactions:
  5,10-Methylenetetrahydrofolate <=> 5-Methyltetrahydrofolate. 5-Methyltetrahydrofolate + NAD+ <=> 5,10-Methylenetetrahydrofolate + NADH + H+ (R07168, EC 1.5.1.54). Catalysed by methionine synthase / methylenetetrahydrofolate reductase (NADH): J3U87_03450, J3U87_10320, J3U87_11085.
  (2R)-3-Sulfolactate <=> 3-Sulfopyruvate. (2R)-3-Sulfolactate + NAD+ <=> 3-Sulfopyruvate + NADH + H+ (R07136, EC 1.1.1.37). Catalysed by malate dehydrogenase: J3U87_32190.
  L-Aspartate <=> 4-Phospho-L-aspartate. ATP + L-Aspartate <=> ADP + 4-Phospho-L-aspartate (R00480, EC 2.7.2.4). Catalysed by aspartate kinase: J3U87_06820; bifunctional aspartokinase / homoserine dehydrogenase 1: thrA (J3U87_13220).
  4-Phospho-L-aspartate <=> L-Aspartate 4-semialdehyde. L-Aspartate 4-semialdehyde + Orthophosphate + NADP+ <=> 4-Phospho-L-aspartate + NADPH + H+ (R02291, EC 1.2.1.11). Catalysed by aspartate-semialdehyde dehydrogenase: asd (J3U87_23305).
  3-Oxopropanoate <=> Acetyl-CoA. 3-Oxopropanoate + CoA + NAD+ <=> Acetyl-CoA + CO2 + NADH + H+ (R00705, EC 1.2.1.18, 1.2.1.27). Catalysed by malonate-semialdehyde dehydrogenase (acetylating) / methylmalonate-semialdehyde dehydrogenase: mmsA (J3U87_03400).
  3-Oxopropanoate <=> Acetyl-CoA. 3-Oxopropanoate + CoA + NADP+ <=> Acetyl-CoA + CO2 + NADPH + H+ (R00706, EC 1.2.1.18). Catalysed by malonate-semialdehyde dehydrogenase (acetylating) / methylmalonate-semialdehyde dehydrogenase: mmsA.
  D-Fructose 6-phosphate <=> D-Fructose 1,6-bisphosphate. ATP + D-Fructose 6-phosphate <=> ADP + D-Fructose 1,6-bisphosphate (R00756, EC 2.7.1.11). Catalysed by 6-phosphofructokinase 1: J3U87_05720.
  Oxaloacetate <=> Phosphoenolpyruvate. ATP + Oxaloacetate <=> ADP + Phosphoenolpyruvate + CO2 (R00341, EC 4.1.1.49). Catalysed by phosphoenolpyruvate carboxykinase (ATP): pckA (J3U87_24565).
  2-Oxo-2,3-dihydrofuran-5-acetate <=> 3-Oxoadipate. 2-Oxo-2,3-dihydrofuran-5-acetate + H2O <=> 3-Oxoadipate (R02991, EC 3.1.1.24). Catalysed by 3-oxoadipate enol-lactonase: J3U87_07155, J3U87_30995.
  Nitrite <=> Ammonia. Ammonia + 2 H2O + 6 Ferricytochrome c <=> Nitrite + 6 Ferrocytochrome c + 6 H+ (R05712, EC 1.7.2.2). Catalysed by nitrite reductase (cytochrome c-552): J3U87_23035; cytochrome c nitrite reductase small subunit: nrfH (J3U87_23030).
  (Z)-But-2-ene-1,2,3-tricarboxylate <=> (2S,3R)-3-Hydroxybutane-1,2,3-tricarboxylate. (2S,3R)-3-Hydroxybutane-1,2,3-tricarboxylate <=> (Z)-But-2-ene-1,2,3-tricarboxylate + H2O (R04425, EC 4.2.1.99). Catalysed by aconitate hydratase A / 2-methylisocitrate dehydratase: acnA.
  Acetaldehyde <=> Acetate. Acetaldehyde + NADP+ + H2O <=> Acetate + NADPH + H+ (R00711, EC 1.2.1.-). Catalysed by aldehyde dehydrogenase: J3U87_27415.
  Glycolate <=> Glyoxylate. Glycolate + Oxygen <=> Glyoxylate + Hydrogen peroxide (R00475, EC 1.1.3.15). Catalysed by glycolate dehydrogenase FAD-linked subunit: J3U87_05540; glycolate dehydrogenase FAD-binding subunit: J3U87_05545; glycolate dehydrogenase iron-sulfur subunit: J3U87_05550.
  Glycolate <=> Glyoxylate. Glycolate + Acceptor <=> Glyoxylate + Reduced acceptor (R00476, EC 1.1.99.14). Catalysed by glycolate dehydrogenase FAD-linked subunit: J3U87_05540; glycolate dehydrogenase FAD-binding subunit: J3U87_05545; glycolate dehydrogenase iron-sulfur subunit: J3U87_05550.
  Glycolate <=> Glyoxylate. Glycolate + NAD+ <=> Glyoxylate + NADH + H+ (R00717, EC 1.1.1.26). Catalysed by glyoxylate reductase: J3U87_12080.
  Fumarate + Acetoacetate <=> 4-Fumarylacetoacetate. Acetoacetate + Fumarate <=> 4-Fumarylacetoacetate + H2O (R01364, EC 3.7.1.2). Catalysed by fumarylacetoacetate (FAA) hydrolase: J3U87_14165.
  (S)-Malate <=> Glyoxylate. (S)-Malate + CoA <=> Acetyl-CoA + H2O + Glyoxylate (R00472, EC 2.3.3.9). Catalysed by malate synthase: aceB (J3U87_01350).
  Pyruvate <=> Phosphoenolpyruvate. ATP + Pyruvate <=> ADP + Phosphoenolpyruvate (R00200, EC 2.7.1.40). Catalysed by pyruvate kinase: pyk (J3U87_34875).
  Pyruvate <=> Acetyl-CoA. Pyruvate + CoA + NAD+ <=> Acetyl-CoA + CO2 + NADH + H+ (R00209, EC 1.2.1.104). Catalysed by pyruvate dehydrogenase E1 component subunit alpha: pdhA (J3U87_14430); pyruvate dehydrogenase E1 component subunit beta: J3U87_14435; pyruvate dehydrogenase E1 component: aceE (J3U87_33490); dihydrolipoyl dehydrogenase: lpdA (J3U87_01630), lpdA (J3U87_04315), J3U87_09565, lpdA (J3U87_33480); pyruvate dehydrogenase E2 component (dihydrolipoyllysine-residue acetyltransferase): J3U87_12165, J3U87_14440, aceF (J3U87_33485).
  Succinate semialdehyde <=> Succinate. Succinate semialdehyde + NAD+ + H2O <=> Succinate + NADH + H+ (R00713, EC 1.2.1.16). Catalysed by succinate-semialdehyde dehydrogenase / glutarate-semialdehyde dehydrogenase: J3U87_03665.
  Succinate semialdehyde <=> Succinate. Succinate semialdehyde + NADP+ + H2O <=> Succinate + NADPH + H+ (R00714, EC 1.2.1.16, 1.2.1.79). Catalysed by succinate-semialdehyde dehydrogenase / glutarate-semialdehyde dehydrogenase: J3U87_03665.
  (S)-3-Hydroxybutanoyl-CoA <=> Acetoacetyl-CoA. (S)-3-Hydroxybutanoyl-CoA + NADP+ <=> Acetoacetyl-CoA + NADPH + H+ (R01976, EC 1.1.1.157). Catalysed by 3-hydroxybutyryl-CoA dehydrogenase: J3U87_15475.
  L-Glutamate <=> L-Glutamine. 2 L-Glutamate + 2 Oxidized ferredoxin <=> L-Glutamine + 2-Oxoglutarate + 2 Reduced ferredoxin + 2 H+ (R00021, EC 1.4.7.1). Catalysed by glutamate synthase (ferredoxin): gltB (J3U87_09960).
  L-Glutamate <=> 2-Oxoglutarate. L-Glutamate + NAD+ + H2O <=> 2-Oxoglutarate + Ammonia + NADH + H+ (R00243, EC 1.4.1.2). Catalysed by glutamate dehydrogenase: J3U87_10425.
  2-Oxoglutarate <=> Succinyl-CoA. 2-Oxoglutarate + CoA + NAD+ <=> Succinyl-CoA + CO2 + NADH + H+ (R08549, EC 1.2.1.105). Catalysed by 2-oxoglutarate dehydrogenase E1 component: J3U87_01640, J3U87_29955; dihydrolipoyl dehydrogenase: lpdA, J3U87_09565; 2-oxoglutarate dehydrogenase E2 component (dihydrolipoamide succinyltransferase): odhB (J3U87_01635).
  L-Glutamate <=> L-Glutamyl-tRNA(Glu). tRNA(Glu) + L-Glutamate + ATP <=> L-Glutamyl-tRNA(Glu) + Diphosphate + AMP (R05578, EC 6.1.1.17). Catalysed by glutamyl-tRNA synthetase: gluQ (J3U87_18110), J3U87_34865.
  L-Glutamyl-tRNA(Glu) <=> (S)-4-Amino-5-oxopentanoate. L-Glutamyl-tRNA(Glu) + NADPH + H+ <=> (S)-4-Amino-5-oxopentanoate + tRNA(Glu) + NADP+ (R04109, EC 1.2.1.70). Catalysed by glutamyl-tRNA reductase: J3U87_05390, hemA (J3U87_16635).
  (S)-4-Amino-5-oxopentanoate <=> 5-Aminolevulinate. 5-Aminolevulinate <=> (S)-4-Amino-5-oxopentanoate (R02272, EC 5.4.3.8). Catalysed by glutamate-1-semialdehyde 2,1-aminomutase: J3U87_16650, J3U87_23375.
  5-Aminolevulinate <=> Porphobilinogen. 2 5-Aminolevulinate <=> Porphobilinogen + 2 H2O (R00036, EC 4.2.1.24). Catalysed by porphobilinogen synthase: hemB (J3U87_14950).
  Porphobilinogen <=> Hydroxymethylbilane. 4 Porphobilinogen + H2O <=> Hydroxymethylbilane + 4 Ammonia (R00084, EC 2.5.1.61). Catalysed by hydroxymethylbilane synthase: hemC (J3U87_16640).
  Hydroxymethylbilane <=> Uroporphyrinogen III. Hydroxymethylbilane <=> Uroporphyrinogen III + H2O (R03165, EC 4.2.1.75). Catalysed by uroporphyrinogen-III synthase: J3U87_16645.
  Uroporphyrinogen III <=> Precorrin 2. 2 S-Adenosyl-L-methionine + Uroporphyrinogen III <=> 2 S-Adenosyl-L-homocysteine + Precorrin 2 (R03194, EC 2.1.1.107). Catalysed by uroporphyrin-III C-methyltransferase: cobA (J3U87_13765), cobA (J3U87_32775).
  Isocitrate <=> Glyoxylate. Isocitrate <=> Succinate + Glyoxylate (R00479, EC 4.1.3.1). Catalysed by isocitrate/methylisocitrate lyase: aceA (J3U87_01345).
  Isocitrate <=> 2-Oxoglutarate. Isocitrate + NAD+ <=> 2-Oxoglutarate + CO2 + NADH + H+ (R00709, EC 1.1.1.41). Catalysed by isocitrate dehydrogenase (NAD+): J3U87_11420.
  3-Phospho-D-glycerate <=> 3-Phosphonooxypyruvate. 3-Phospho-D-glycerate + NAD+ <=> 3-Phosphonooxypyruvate + NADH + H+ (R01513, EC 1.1.1.95). Catalysed by D-3-phosphoglycerate dehydrogenase / 2-oxoglutarate reductase: serA (J3U87_20775).
  D-Ribose 5-phosphate <=> 5-Phospho-alpha-D-ribose 1-diphosphate. ATP + D-Ribose 5-phosphate <=> AMP + 5-Phospho-alpha-D-ribose 1-diphosphate (R01049, EC 2.7.6.1). Catalysed by ribose-phosphate pyrophosphokinase: J3U87_00805, J3U87_10880.
  L-Serine <=> O-Acetyl-L-serine. L-Serine + Acetyl-CoA <=> O-Acetyl-L-serine + CoA (R00586, EC 2.3.1.30). Catalysed by serine O-acetyltransferase: J3U87_22625.
  Hydrogen sulfide + O-Acetyl-L-serine <=> Acetate + L-Cysteine. O-Acetyl-L-serine + Hydrogen sulfide <=> L-Cysteine + Acetate (R00897, EC 2.5.1.47). Catalysed by cysteine synthase: J3U87_03825, J3U87_06260, cysK (J3U87_22440).
  L-Serine <=> 5,10-Methylenetetrahydromethanopterin. L-Serine + 5,6,7,8-Tetrahydromethanopterin <=> 5,10-Methylenetetrahydromethanopterin + Glycine + H2O (R09099, EC 2.1.2.1). Catalysed by glycine hydroxymethyltransferase: J3U87_33610.
  2-Phospho-D-glycerate <=> 3-Phospho-D-glycerate (R01518, EC 5.4.2.11, 5.4.2.12). Catalysed by 2,3-bisphosphoglycerate-independent phosphoglycerate mutase: J3U87_06490; 2,3-bisphosphoglycerate-dependent phosphoglycerate mutase: J3U87_30495.
  alpha-D-Glucose 6-phosphate <=> beta-D-Fructose 6-phosphate (R02740, EC 5.3.1.9). Catalysed by glucose-6-phosphate isomerase: pgi.
  Homogentisate <=> 4-Maleylacetoacetate. Homogentisate + Oxygen <=> 4-Maleylacetoacetate (R02519, EC 1.13.11.5). Catalysed by homogentisate 1,2-dioxygenase: J3U87_07850.
  4-Maleylacetoacetate <=> 4-Fumarylacetoacetate (R03181, EC 5.2.1.2). Catalysed by maleylacetoacetate isomerase: maiA (J3U87_15955).
  4-Hydroxybenzoate <=> Phenol. 4-Hydroxybenzoate <=> Phenol + CO2 (R01238, EC 4.1.1.61). Catalysed by flavin prenyltransferase: J3U87_04310.
  3,4-Dihydroxybenzoate <=> 3-Carboxy-cis,cis-muconate. 3,4-Dihydroxybenzoate + Oxygen <=> 3-Carboxy-cis,cis-muconate (R01631, EC 1.13.11.3). Catalysed by protocatechuate 3,4-dioxygenase, beta subunit: J3U87_29325.
  S-(Hydroxymethyl)glutathione <=> S-Formylglutathione. S-(Hydroxymethyl)glutathione + NAD+ <=> S-Formylglutathione + NADH + H+ (R06983, EC 1.1.1.284). Catalysed by S-(hydroxymethyl)glutathione dehydrogenase / alcohol dehydrogenase: J3U87_09995.
  S-Formylglutathione <=> Formate. S-Formylglutathione + H2O <=> Formate + Glutathione (R00527, EC 3.1.2.12). Catalysed by S-formylglutathione hydrolase: fghA (J3U87_10050).
  Methylamine <=> N-Methyl-L-glutamate. Methylamine + L-Glutamate <=> Ammonia + N-Methyl-L-glutamate (R01586, EC 2.1.1.21). Catalysed by methylamine---glutamate N-methyltransferase subunit C: J3U87_09600.
  L-2,4-Diaminobutanoate <=> 1,3-Diaminopropane. L-2,4-Diaminobutanoate <=> 1,3-Diaminopropane + CO2 (R07650, EC 4.1.1.86). Catalysed by L-2,4-diaminobutyrate decarboxylase: J3U87_02085.
  3-Hydroxypimeloyl-CoA <=> 3-Oxopimeloyl-CoA. 3-Hydroxypimeloyl-CoA + NAD+ <=> 3-Oxopimeloyl-CoA + NADH + H+ (R05305, EC 1.1.1.35). Catalysed by 3-hydroxyacyl-CoA dehydrogenase / enoyl-CoA hydratase / 3-hydroxybutyryl-CoA epimerase: J3U87_32470; 3-hydroxyacyl-CoA dehydrogenase: J3U87_01260.
  3-Oxopimeloyl-CoA <=> Glutaryl-CoA. 3-Oxopimeloyl-CoA + CoA <=> Glutaryl-CoA + Acetyl-CoA (R05586, EC 2.3.1.16). Catalysed by acetyl-CoA acyltransferase: J3U87_01255.
  Xanthine <=> Urate. Xanthine + NAD+ + H2O <=> Urate + NADH + H+ (R02103, EC 1.17.1.4). Catalysed by xanthine dehydrogenase small subunit: J3U87_08245; xanthine dehydrogenase large subunit: J3U87_08250.
  Ammonia <=> L-Glutamine. ATP + L-Glutamate + Ammonia <=> ADP + Orthophosphate + L-Glutamine (R00253, EC 6.3.1.2). Catalysed by glutamine synthetase: J3U87_09065, J3U87_11270, J3U87_12370.
  Acrylic acid <=> Acrylamide. Acrylic acid + Ammonia <=> Acrylamide + H2O (R05551, EC 3.5.1.4). Catalysed by amidase: J3U87_25550.
  3'-Phosphoadenylyl sulfate <=> Adenylyl sulfate. 3'-Phosphoadenylyl sulfate + H2O <=> Adenylyl sulfate + Orthophosphate (R00508, EC 3.1.3.7). Catalysed by 3'(2'), 5'-bisphosphate nucleotidase: cysQ (J3U87_13820).
  O-Succinyl-L-homoserine + Hydrogen sulfide <=> L-Homocysteine + Succinate (R01288, EC 2.5.1.48). Catalysed by cystathionine gamma-synthase: J3U87_28095, J3U87_28100.
  Thiosulfate <=> Sulfite. Thiosulfate + Cyanide ion <=> Sulfite + Thiocyanate (R01931, EC 2.8.1.1). Catalysed by thiosulfate/3-mercaptopyruvate sulfurtransferase: J3U87_16465.
  Carbamoyl phosphate <=> Ammonia + CO2. ATP + Ammonia + HCO3- <=> ADP + Carbamoyl phosphate + H2O (R00150, EC 2.7.2.2). Catalysed by carbamate kinase: J3U87_20915.
  D-Glucose 1-phosphate <=> UDP-glucose. UTP + D-Glucose 1-phosphate <=> Diphosphate + UDP-glucose (R00289, EC 2.7.7.9). Catalysed by UTP--glucose-1-phosphate uridylyltransferase: J3U87_14690.
  UDP-glucose <=> UDP-glucuronate. UDP-glucose + H2O + 2 NAD+ <=> UDP-glucuronate + 2 NADH + 2 H+ (R00286, EC 1.1.1.22). Catalysed by UDPglucose 6-dehydrogenase: J3U87_13570, J3U87_15520.
  O-Phospho-L-serine <=> L-Serine. O-Phospho-L-serine + H2O <=> L-Serine + Orthophosphate (R00582, EC 3.1.3.3). Catalysed by phosphoserine phosphatase: J3U87_20770.
  (R)-Lactate <=> Pyruvate. (R)-Lactate + NAD+ <=> Pyruvate + NADH + H+ (R00704, EC 1.1.1.28). Catalysed by D-lactate dehydrogenase: J3U87_14250.
  Ethanol <=> Acetaldehyde. Ethanol + NAD+ <=> Acetaldehyde + NADH + H+ (R00754, EC 1.1.1.1). Catalysed by S-(hydroxymethyl)glutathione dehydrogenase / alcohol dehydrogenase: J3U87_09995.
  D-Fructose 1-phosphate <=> Glycerone phosphate. D-Fructose 1-phosphate <=> Glycerone phosphate + D-Glyceraldehyde (R02568, EC 4.1.2.13). Catalysed by fructose-bisphosphate aldolase, class I: J3U87_05925.
  alpha-D-Glucose <=> beta-D-Glucose (R01602, EC 5.1.3.3). Catalysed by aldose 1-epimerase: J3U87_29390.
  beta-D-Glucose <=> beta-D-Glucose 6-phosphate. ATP + beta-D-Glucose <=> ADP + beta-D-Glucose 6-phosphate (R01600, EC 2.7.1.2). Catalysed by glucokinase: glk (J3U87_04025); glucokinase: J3U87_13370, J3U87_18800.
  alpha-D-Glucose <=> alpha-D-Glucose 6-phosphate. ATP + alpha-D-Glucose <=> ADP + alpha-D-Glucose 6-phosphate (R01786, EC 2.7.1.2). Catalysed by glucokinase: glk; glucokinase: J3U87_13370, J3U87_18800.
  Butanoyl-CoA <=> Crotonoyl-CoA. Butanoyl-CoA + FAD <=> FADH2 + Crotonoyl-CoA (R01175, EC 1.3.8.1). Catalysed by butyryl-CoA dehydrogenase: J3U87_07985.
  Benzoyl phosphate <=> Benzoate. Benzoyl phosphate + H2O <=> Benzoate + Orthophosphate (R01421, EC 3.6.1.7). Catalysed by acylphosphatase: J3U87_13205.
  Pyridoxamine <=> Pyridoxal. Pyridoxamine + H2O + Oxygen <=> Pyridoxal + Ammonia + Hydrogen peroxide (R01710, EC 1.4.3.5). Catalysed by pyridoxamine 5'-phosphate oxidase: pdxH (J3U87_12255).
  Pyridoxine <=> Pyridoxal. Pyridoxine + Oxygen <=> Pyridoxal + Hydrogen peroxide (R01711, EC 1.4.3.5). Catalysed by pyridoxamine 5'-phosphate oxidase: pdxH.
  L-Homoserine <=> O-Phospho-L-homoserine. ATP + L-Homoserine <=> ADP + O-Phospho-L-homoserine (R01771, EC 2.7.1.39). Catalysed by homoserine kinase: thrB (J3U87_32835).
  O-Phospho-L-homoserine <=> L-Threonine. O-Phospho-L-homoserine + H2O <=> L-Threonine + Orthophosphate (R01466, EC 4.2.3.1). Catalysed by threonine synthase: J3U87_32840.
  L-Threonine <=> Glycine. L-Threonine <=> Glycine + Acetaldehyde (R00751, EC 4.1.2.48). Catalysed by threonine aldolase: J3U87_07440.
  L-Homoserine <=> L-Aspartate 4-semialdehyde. L-Homoserine + NAD+ <=> L-Aspartate 4-semialdehyde + NADH + H+ (R01773, EC 1.1.1.3). Catalysed by bifunctional aspartokinase / homoserine dehydrogenase 1: thrA.
  L-Homoserine <=> L-Aspartate 4-semialdehyde. L-Homoserine + NADP+ <=> L-Aspartate 4-semialdehyde + NADPH + H+ (R01775, EC 1.1.1.3). Catalysed by bifunctional aspartokinase / homoserine dehydrogenase 1: thrA.
  L-Homoserine <=> O-Succinyl-L-homoserine. Succinyl-CoA + L-Homoserine <=> CoA + O-Succinyl-L-homoserine (R01777, EC 2.3.1.46). Catalysed by homoserine O-acetyltransferase/O-succinyltransferase: metX (J3U87_06815).
  N-Succinyl-LL-2,6-diaminoheptanedioate <=> LL-2,6-Diaminoheptanedioate. N-Succinyl-LL-2,6-diaminoheptanedioate + H2O <=> Succinate + LL-2,6-Diaminoheptanedioate (R02734, EC 3.5.1.18). Catalysed by succinyl-diaminopimelate desuccinylase: J3U87_32000.
  LL-2,6-Diaminoheptanedioate <=> meso-2,6-Diaminoheptanedioate (R02735, EC 5.1.1.7). Catalysed by diaminopimelate epimerase: J3U87_16890.
  D-Allose 6-phosphate <=> D-Allulose 6-phosphate (R09030, EC 5.3.1.6). Catalysed by ribose 5-phosphate isomerase B: rpiB.
  Geranoyl-CoA <=> 3-(4-Methylpent-3-en-1-yl)pent-2-enedioyl-CoA. ATP + Geranoyl-CoA + HCO3- <=> ADP + Orthophosphate + 3-(4-Methylpent-3-en-1-yl)pent-2-enedioyl-CoA (R03494, EC 6.4.1.5). Catalysed by geranyl-CoA carboxylase alpha subunit: J3U87_30225; geranyl-CoA carboxylase beta subunit: J3U87_30240.
  3-(4-Methylpent-3-en-1-yl)pent-2-enedioyl-CoA <=> 3-Hydroxy-3-(4-methylpent-3-en-1-yl)glutaryl-CoA. 3-Hydroxy-3-(4-methylpent-3-en-1-yl)glutaryl-CoA <=> 3-(4-Methylpent-3-en-1-yl)pent-2-enedioyl-CoA + H2O (R03493, EC 4.2.1.57). Catalysed by isohexenylglutaconyl-CoA hydratase: J3U87_30230.
  7-Methyl-3-oxo-6-octenoyl-CoA <=> 5-Methylhex-4-enoyl-CoA + Acetyl-CoA. 7-Methyl-3-oxo-6-octenoyl-CoA + CoA <=> 5-Methylhex-4-enoyl-CoA + Acetyl-CoA (R08091, EC 2.3.1.16). Catalysed by acetyl-CoA acyltransferase: J3U87_01255.
  (2E)-5-Methylhexa-2,4-dienoyl-CoA <=> 3-Hydroxy-5-methylhex-4-enoyl-CoA. (2E)-5-Methylhexa-2,4-dienoyl-CoA + H2O <=> 3-Hydroxy-5-methylhex-4-enoyl-CoA (R08093, EC 4.2.1.17). Catalysed by 3-hydroxyacyl-CoA dehydrogenase / enoyl-CoA hydratase / 3-hydroxybutyryl-CoA epimerase: J3U87_32470.
  3-Hydroxy-5-methylhex-4-enoyl-CoA <=> 5-Methyl-3-oxo-4-hexenoyl-CoA. 3-Hydroxy-5-methylhex-4-enoyl-CoA + NAD+ <=> 5-Methyl-3-oxo-4-hexenoyl-CoA + NADH + H+ (R08094, EC 1.1.1.35). Catalysed by 3-hydroxyacyl-CoA dehydrogenase / enoyl-CoA hydratase / 3-hydroxybutyryl-CoA epimerase: J3U87_32470.
  5-Methyl-3-oxo-4-hexenoyl-CoA <=> 3-Methylcrotonyl-CoA. 5-Methyl-3-oxo-4-hexenoyl-CoA + CoA <=> 3-Methylcrotonyl-CoA + Acetyl-CoA (R08095, EC 2.3.1.16). Catalysed by acetyl-CoA acyltransferase: J3U87_01255.
  O-Phospho-L-serine <=> 3-Phosphonooxypyruvate. O-Phospho-L-serine + 2-Oxoglutarate <=> 3-Phosphonooxypyruvate + L-Glutamate (R04173, EC 2.6.1.52). Catalysed by phosphoserine aminotransferase: serC (J3U87_00910).
  N-Succinyl-LL-2,6-diaminoheptanedioate <=> N-Succinyl-2-L-amino-6-oxoheptanedioate. N-Succinyl-LL-2,6-diaminoheptanedioate + 2-Oxoglutarate <=> N-Succinyl-2-L-amino-6-oxoheptanedioate + L-Glutamate (R04475, EC 2.6.1.17). Catalysed by N-succinyldiaminopimelate aminotransferase: J3U87_08560.
  trans-3-Chloro-2-propene-1-ol <=> trans-3-Chloroallyl aldehyde. trans-3-Chloro-2-propene-1-ol + NAD+ <=> trans-3-Chloroallyl aldehyde + NADH + H+ (R05233, EC 1.1.1.1). Catalysed by S-(hydroxymethyl)glutathione dehydrogenase / alcohol dehydrogenase: J3U87_09995.
  cis-3-Chloro-2-propene-1-ol <=> cis-3-Chloroallyl aldehyde. cis-3-Chloro-2-propene-1-ol + NAD+ <=> cis-3-Chloroallyl aldehyde + NADH + H+ (R05234, EC 1.1.1.1). Catalysed by S-(hydroxymethyl)glutathione dehydrogenase / alcohol dehydrogenase: J3U87_09995.
  2-Aminophenol <=> 2-Aminomuconate semialdehyde. 2-Aminophenol + Oxygen <=> 2-Aminomuconate semialdehyde (R05405, EC 1.13.11.74). Catalysed by 2-aminophenol/2-amino-5-chlorophenol 1,6-dioxygenase subunit alpha: J3U87_09075; 2-aminophenol/2-amino-5-chlorophenol 1,6-dioxygenase subunit beta: J3U87_09070.
  Benzoylacetyl-CoA <=> Benzoyl-CoA. Benzoylacetyl-CoA + CoA <=> Benzoyl-CoA + Acetyl-CoA (R05506, EC 2.3.1.16). Catalysed by acetyl-CoA acyltransferase: J3U87_01255.
  1-Hydroxymethylnaphthalene <=> 1-Naphthaldehyde. 1-Hydroxymethylnaphthalene + NAD+ <=> 1-Naphthaldehyde + NADH + H+ (R06917, EC 1.1.1.1). Catalysed by S-(hydroxymethyl)glutathione dehydrogenase / alcohol dehydrogenase: J3U87_09995.
  (2-Naphthyl)methanol <=> 2-Naphthaldehyde. (2-Naphthyl)methanol + NAD+ <=> 2-Naphthaldehyde + NADH + H+ (R06927, EC 1.1.1.1). Catalysed by S-(hydroxymethyl)glutathione dehydrogenase / alcohol dehydrogenase: J3U87_09995.
  2-Phenylacetamide <=> Phenylacetic acid. 2-Phenylacetamide + H2O <=> Phenylacetic acid + Ammonia (R02540, EC 3.5.1.4). Catalysed by amidase: J3U87_25550.
  Phenylacetonitrile <=> Phenylacetic acid. Phenylacetonitrile + 2 H2O <=> Phenylacetic acid + Ammonia (R07855, EC 3.5.5.1). Catalysed by nitrilase: J3U87_30785.
  Benzonitrile <=> Benzoate. Benzonitrile + 2 H2O <=> Benzoate + Ammonia (R05591, EC 3.5.5.1). Catalysed by nitrilase: J3U87_30785.
  Benzamide <=> Benzoate. Benzamide + H2O <=> Benzoate + Ammonia (R05590, EC 3.5.1.4). Catalysed by amidase: J3U87_25550.
  Links (R)-(+)-Citronellal and Citronellate. (R)-(+)-Citronellal + NAD+ + H2O <=> Citronellate + NADH + H+ (R08087, EC 1.2.1.-). Catalysed by citronellol/citronellal dehydrogenase: J3U87_03855; citronellol/citronellal dehydrogenase: J3U87_23135.
  Citronellyl-CoA <=> Geranoyl-CoA. Citronellyl-CoA + Acceptor <=> Geranoyl-CoA + Reduced acceptor (R08089, EC 1.3.99.-). Catalysed by citronellyl-CoA dehydrogenase: J3U87_30235.
  Links (S)-(-)-Citronellal and Citronellate. (S)-(-)-Citronellal + NAD+ + H2O <=> Citronellate + NADH + H+ (R08096, EC 1.2.1.-). Catalysed by citronellol/citronellal dehydrogenase: J3U87_03855; citronellol/citronellal dehydrogenase: J3U87_23135.
  Links beta-Citronellol and (R)-(+)-Citronellal. beta-Citronellol + NAD+ <=> (R)-(+)-Citronellal + NADH + H+ (R10125, EC 1.1.1.-). Catalysed by citronellol/citronellal dehydrogenase: J3U87_03855; citronellol/citronellal dehydrogenase: J3U87_23135.
  Links (-)-Citronellol and (S)-(-)-Citronellal. (-)-Citronellol + NAD+ <=> (S)-(-)-Citronellal + NADH + H+ (R10126, EC 1.1.1.-). Catalysed by citronellol/citronellal dehydrogenase: J3U87_03855; citronellol/citronellal dehydrogenase: J3U87_23135.
  3,24-Dioxocholest-4-en-26-oyl-CoA <=> 3-Oxochol-4-en-24-oyl-CoA. 3,24-Dioxocholest-4-en-26-oyl-CoA + CoA <=> 3-Oxochol-4-en-24-oyl-CoA + Propanoyl-CoA (R13467, EC 2.3.1.16). Catalysed by acetyl-CoA acyltransferase: J3U87_01255.
  3,22-Dioxochol-4-en-24-oyl-CoA <=> 3-Oxopregnene-20-carboxyl-CoA. 3,22-Dioxochol-4-en-24-oyl-CoA + CoA <=> 3-Oxopregnene-20-carboxyl-CoA + Acetyl-CoA (R13471, EC 2.3.1.16). Catalysed by acetyl-CoA acyltransferase: J3U87_01255.
  3-[(3aS,4S,5R,7aS)-5-Hydroxy-7a-methyl-1-oxooctahydro-1H-inden-4-yl]-3-oxopropanoyl-CoA <=> (3aS,4S,5R,7aS)-5-Hydroxy-7a-methyl-1-oxooctahydro-1H-indene-4-carboxyl-CoA + Acetyl-CoA. 3-[(3aS,4S,5R,7aS)-5-Hydroxy-7a-methyl-1-oxooctahydro-1H-inden-4-yl]-3-oxopropanoyl-CoA + CoA <=> (3aS,4S,5R,7aS)-5-Hydroxy-7a-methyl-1-oxooctahydro-1H-indene-4-carboxyl-CoA + Acetyl-CoA (R13479, EC 2.3.1.16). Catalysed by acetyl-CoA acyltransferase: J3U87_01255.
  9-Carboxy-6-methyl-3,7-dioxononanoyl-CoA <=> 7-Carboxy-4-methyl-5-oxoheptanoyl-CoA. 9-Carboxy-6-methyl-3,7-dioxononanoyl-CoA + CoA <=> 7-Carboxy-4-methyl-5-oxoheptanoyl-CoA + Acetyl-CoA (R13483, EC 2.3.1.16). Catalysed by acetyl-CoA acyltransferase: J3U87_01255.

Modules complete in this genome:
  Pentose phosphate pathway, non-oxidative phase, fructose-6P => ribose-5P (M00007)
  Entner-Doudoroff pathway, glucose-6P => glyceraldehyde-3P + pyruvate (M00008)
  Denitrification, nitrate => nitrogen (M00529)
  Assimilatory nitrate reduction, nitrate => ammonia (M00531)
  Dissimilatory nitrate reduction, nitrate => ammonia (M00530)
  CAM (Crassulacean acid metabolism), dark (M00168)
